EMBL GEMs Roseburia inulinivorans DSM 16841: Nitrogen metabolism
Organism: Roseburia inulinivorans DSM 16841
3 reactions and 3 genes.
The model file names no subsystems; reactions are grouped by the subsystem or pathway that their identifiers have in BiGG, VMH, KEGG or MetaCyc, so a group may be only a fragment of its pathway.

- ATP + CO2 + Ammonium ⇌ ADP + Carbamoyl phosphate + 2 H+ in the cytosol. Carbamate kinase (EC 2.7.2.2), encoded by arcC.
- Ubiquinol-8 [cytosol] + Nitrate [periplasm] → Ubiquinone-8 [cytosol] + H2O [periplasm] + Nitrite [periplasm]. Nitrate reductase (Ubiquinol-8), no gene assigned.
- 2 H+ + 2 Nitric oxide + 2 Rubredoxin reduced → H2O + Nitrous oxide + 2 Rubredoxin oxidized in the cytosol. Nitric oxide reductase (rubredoxin), encoded by LK408_RS14805 and LK408_RS08910.